Pentose phosphate pathway in Furfurilactobacillus rossiae DSM 15814
Subsystem of Lactobacillus rossiae DSM 15814 (Tjmoutinho/Lactobacillus), a genome-scale metabolic model of Furfurilactobacillus rossiae DSM 15814. It holds 18 reactions and 23 genes.
The model file names no subsystems; reactions are grouped by the subsystem or pathway that their identifiers have in BiGG, VMH, KEGG or MetaCyc, so a group may be only a fragment of its pathway.

1. beta-D-Glucose:NAD+ 1-oxoreductase (rxn01108_c), EC 1.1.1.118, 1.1.1.47
   NAD + beta-D-Glucose ⇌ NADH + H+ + Gluconolactone  (cytosol)
   Genes: 1114972_._6_._peg_._1230 or 1114972_._6_._peg_._1230

2. beta-D-Glucose:NADP+ 1-oxoreductase (rxn01109_c), EC 1.1.1.119, 1.1.1.47
   NADP + beta-D-Glucose ⇌ NADPH + H+ + Gluconolactone  (cytosol)
   Genes: 1114972_._6_._peg_._1230 or 1114972_._6_._peg_._1230

3. ATP:D-ribose 5-phosphotransferase (rxn00772_c), EC 2.7.1.15
   ATP + D-Ribose ⇌ ADP + H+ + ribose-5-phosphate  (cytosol)
   Genes: 1114972_._6_._peg_._2272

4. ATP:D-ribose-5-phosphate diphosphotransferase (rxn00770_c), EC 2.7.6.1
   ATP + ribose-5-phosphate ⇌ AMP + H+ + PRPP  (cytosol)
   Genes: 1114972_._6_._peg_._2311 or 1114972_._6_._peg_._2518

5. Sedoheptulose-7-phosphate:D-glyceraldehyde-3-phosphate glycolaldehyde transferase (rxn01200_c), EC 2.2.1.1
   Glyceraldehyde3-phosphate + Sedoheptulose7-phosphate ⇌ ribose-5-phosphate + D-Xylulose5-phosphate  (cytosol)
   Genes: 1114972_._6_._peg_._2476 or 1114972_._6_._peg_._782

6. D-Ribose 1,5-phosphomutase (rxn00778_c), EC 5.4.2.2, 5.4.2.7
   Ribose 1-phosphate ⇌ ribose-5-phosphate  (cytosol)
   Genes: 1114972_._6_._peg_._2290 or (1114972_._6_._peg_._1470 or 1114972_._6_._peg_._336)

7. D-Ribulose-5-phosphate 3-epimerase (rxn01116_c), EC 5.1.3.1
   D-Ribulose5-phosphate ⇌ D-Xylulose5-phosphate  (cytosol)
   Genes: 1114972_._6_._peg_._328

8. D-Xylulose 5-phosphate D-glyceraldehyde-3-phosphate-lyase (adding phosphate; acetyl-phosphate-forming) (rxn01187_c), EC 4.1.2.22, 4.1.2.9
   Phosphate + D-Xylulose5-phosphate → H2O + Glyceraldehyde3-phosphate + Acetylphosphate  (cytosol)
   Genes: 1114972_._6_._peg_._822

9. 2-dehydro-3-deoxy-D-gluconate-6-phosphate D-glyceraldehyde-3-phosphate-lyase (rxn03884_c), EC 4.1.2.-, 4.1.2.14
   2-Keto-3-deoxy-6-phosphogluconate ⇌ Pyruvate + Glyceraldehyde3-phosphate  (cytosol)
   Genes: 1114972_._6_._peg_._2643 and 1114972_._6_._peg_._2643

10. sedoheptulose-7-phosphate:D-glyceraldehyde-3-phosphate glyceronetransferase (rxn01333_c), EC 2.2.1.2
   Glyceraldehyde3-phosphate + Sedoheptulose7-phosphate ⇌ D-fructose-6-phosphate + D-Erythrose4-phosphate  (cytosol)
   Genes: 1114972_._6_._peg_._2293

11. 2-deoxy-D-ribose-5-phosphate acetaldehyde-lyase (D-glyceraldehyde-3-phosphate-forming) (rxn00784_c), EC 4.1.2.4
   deoxyribose-5-phosphate ⇌ Acetaldehyde + Glyceraldehyde3-phosphate  (cytosol)
   Genes: 1114972_._6_._peg_._2291

12. ATP:2-dehydro-3-deoxy-D-gluconate 6-phosphotransferase (rxn01123_c), EC 2.7.1.178, 2.7.1.45
   ATP + 2-keto-3-deoxygluconate ⇌ ADP + H+ + 2-Keto-3-deoxy-6-phosphogluconate  (cytosol)
   Genes: 1114972_._6_._peg_._2130 or 1114972_._6_._peg_._233 or 1114972_._6_._peg_._2608

13. 2-Deoxy-D-ribose 1-phosphate 1,5-phosphomutase (rxn01986_c), EC 5.4.2.7
   deoxyribose-1-phosphate ⇌ deoxyribose-5-phosphate  (cytosol)
   Genes: 1114972_._6_._peg_._2290

14. Deoxyribokinase (rxn01987_c), EC 2.7.1.15
   ADP + H+ + deoxyribose-5-phosphate ⇌ ATP + Thyminose  (cytosol)
   Genes: 1114972_._6_._peg_._2272

15. ATP:D-Gluconate 6-phosphotransferase (rxn01275_c), EC 2.7.1.12
   ATP + GLCN ⇌ ADP + H+ + 6-Phospho-D-gluconate  (cytosol)
   Genes: 1114972_._6_._peg_._2116 or 1114972_._6_._peg_._2116

16. 6-Phospho-D-gluconate:NADP+ 2-oxidoreductase (decarboxylating) (rxn01115_c), EC 1.1.1.351, 1.1.1.44
   NADP + 6-Phospho-D-gluconate → NADPH + CO2 + D-Ribulose5-phosphate  (cytosol)
   Genes: 1114972_._6_._peg_._2300 or 1114972_._6_._peg_._2754

17. beta-D-Glucose-6-phosphate:NADP+ 1-oxoreductase (rxn01975_c), EC 1.1.1.49
   NADP + beta-D-Glucose 6-phosphate ⇌ NADPH + H+ + 6-phospho-D-glucono-1-5-lactone  (cytosol)
   Genes: 1114972_._6_._peg_._2667 or 1114972_._6_._peg_._2770

18. 6-Phospho-D-glucono-1,5-lactone lactonohydrolase (rxn01476_c), EC 3.1.1.31
   H2O + 6-phospho-D-glucono-1-5-lactone → H+ + 6-Phospho-D-gluconate  (cytosol)
   Genes: 1114972_._6_._peg_._1405